Heme and Siroheme Biosynthesis in Carboxydothermus hydrogenoformans
Subsystem of Carboxydothermus hydrogenoformans Z-2901 SEED model (ModelSEED/ProjectNotebooks), a genome-scale metabolic model of Carboxydothermus hydrogenoformans. It holds 12 reactions and 12 genes.

1. 5-Aminolevulinate hydro-lyase(adding 5-aminolevulinate and (rxn00029), EC 4.2.1.24
   2 5-Aminolevulinate -> 2 H2O + H+ + Porphobilinogen  (cytosol)
   Genes: peg.1259

2. Porphobilinogen ammonia-lyase (polymerizing) (rxn00060), EC 2.5.1.61
   H2O + 4 Porphobilinogen -> 4 NH3 + Hydroxymethylbilane  (cytosol)
   Genes: peg.1257

3. Hydroxymethylbilane hydro-lyase(cyclizing) (rxn02264), EC 4.2.1.75
   Hydroxymethylbilane <-> H2O + UroporphyrinogenIII  (cytosol)
   Genes: (peg.1258) or (peg.2612)

4. Uroporphyrinogen-III carboxy-lyase (rxn02288), EC 4.1.1.37
   4 H+ + UroporphyrinogenIII <-> 4 CO2 + CoproporphyrinogenIII  (cytosol)
   Genes: peg.968

5. S-Adenosyl-L-methionine:uroporphyrin-III C-methyltransferase (rxn02287), EC 2.1.1.107
   2 S-Adenosyl-L-methionine + UroporphyrinogenIII <-> 2 S-Adenosyl-homocysteine + 2 H+ + Precorrin 2  (cytosol)
   Genes: (peg.2612) or (peg.928)

6. S-Adenosyl-L-methionine:uroporphyrin-III C-methyltransferase (rxn02774), EC 1.3.1.76
   NAD + Precorrin 2 <-> NADH + H+ + Sirohydrochlorin  (cytosol)
   Genes: (peg.2612) or (peg.848) or (peg.928)

7. S-Adenosyl-L-methionine:uroporphyrin-III C-methyltransferase (rxn02056), EC 4.99.1.4
   2 H+ + Siroheme <-> Sirohydrochlorin + Fe2+  (cytosol)
   Genes: peg.859

8. Protoporphyrin ferro-lyase (rxn00224), EC 4.99.1.1
   Protoporphyrin + Fe2+ <-> Heme + 2 H+  (cytosol)
   Genes: peg.967

9. Uroporphyrinogen I carboxy-lyase (rxn03384), EC 4.1.1.37
   4 H+ + UroporphyrinogenI <-> 4 CO2 + CoproporphyrinogenI  (cytosol)
   Genes: peg.968

10. L-glutamate-semialdehyde: NADP+ (rxn06591), EC 1.2.1.70
   NADPH + H+ + L-Glutamyl-tRNA-Glu <-> NADP + L-Glutamate1-semialdehyde + tRNA-Glu  (cytosol)
   Genes: peg.1256

11. (S)-4-Amino-5-oxopentanoate 4,5-aminomutase (rxn01629), EC 5.4.3.8
   5-Aminolevulinate <-> L-Glutamate1-semialdehyde  (cytosol)
   Genes: peg.1261

12. Protoporphyrinogen-IX:oxygen oxidoreductase (rxn02304), EC 1.3.3.4
   3 O2 + 2 ProtoporphyrinogenIX <-> 6 H2O + 2 Protoporphyrin  (cytosol)
   Genes: peg.966

Genes: peg.1259, peg.859, peg.1258, peg.2612, peg.968, peg.1257, peg.1256, peg.928, peg.848, peg.967, peg.966, peg.1261